C_acetobutylicum (DriesClose/Validation-PaRMMoSaHN): fatty acid beta-oxidation VI (peroxisome)
Organism: an organism or community that the file does not name
60 reactions and 5 genes.

reaction | equation | compartment | EC | gene rule | PMID
Succinyl-CoA:acetyl-CoA C-acyltransferase | CoA + 3-Oxoadipyl-CoA => Acetyl-CoA + Succinyl-CoA | cytosol | 2.3.1.9, 2.3.1.16 | BCPNCO_14705 or BCPNCO_19510 | -
acetyl-CoA:propanoyl-CoA 2-C-acetyltransferase | Acetyl-CoA + Propionyl-CoA <=> CoA + 2-Methylacetoacetyl-CoA | cytosol | 2.3.1.9, 2.3.1.16 | BCPNCO_14705 or BCPNCO_19510 | -
butanoyl-CoA:acetyl-CoA C-butanoyltransferase | Acetyl-CoA + Butyryl-CoA <=> CoA + 3-Oxohexanoyl-CoA | cytosol | 2.3.1.9, 2.3.1.16 | BCPNCO_14705 or BCPNCO_19510 | -
(S)-Hydroxyhexanoyl-CoA:NAD+ oxidoreductase | NAD + (S)-Hydroxyhexanoyl-CoA <=> H+ + NADH + 3-Oxohexanoyl-CoA | cytosol | 1.1.1.35 | BCPNCO_13885 | -
Octanoyl-CoA:acetyl-CoA C-acyltransferase | Acetyl-CoA + Octanoyl-CoA <=> CoA + 3-Oxodecanoyl-CoA | cytosol | 2.3.1.9, 2.3.1.16 | BCPNCO_14705 or BCPNCO_19510 | -
(S)-Hydroxydecanoyl-CoA:NAD+ oxidoreductase | NAD + (S)-Hydroxydecanoyl-CoA <=> H+ + NADH + 3-Oxodecanoyl-CoA | cytosol | 1.1.1.35 | BCPNCO_13885 | -
myristoyl-CoA:acetylCoA C-myristoyltransferase | Acetyl-CoA + Myristoyl-CoA <=> CoA + 3-Oxopalmitoyl-CoA | cytosol | 2.3.1.9, 2.3.1.16 | BCPNCO_14705 or BCPNCO_19510 | -
(S)-3-Hydroxyhexadecanoyl-CoA:NAD+ oxidoreductase | NAD + (S)-3-Hydroxyhexadecanoyl-CoA <=> H+ + NADH + 3-Oxopalmitoyl-CoA | cytosol | 1.1.1.35 | BCPNCO_13885 | -
Decanoyl-CoA:acetyl-CoA C-acyltransferase | Acetyl-CoA + Decanoyl-CoA <=> CoA + 3-Oxododecanoyl-CoA | cytosol | 2.3.1.9, 2.3.1.16 | BCPNCO_14705 or BCPNCO_19510 | -
(S)-3-Hydroxydodecanoyl-CoA:NAD+ oxidoreductase | NAD + (S)-3-Hydroxydodecanoyl-CoA <=> H+ + NADH + 3-Oxododecanoyl-CoA | cytosol | 1.1.1.35 | BCPNCO_13885 | -
Hexanoyl-CoA:acetyl-CoA C-acyltransferase | Acetyl-CoA + Hexanoyl-CoA <=> CoA + 3-Oxooctanoyl-CoA | cytosol | 2.3.1.9, 2.3.1.16 | BCPNCO_14705 or BCPNCO_19510 | -
(S)-Hydroxyoctanoyl-CoA:NAD+ oxidoreductase | NAD + (S)-Hydroxyoctanoyl-CoA <=> H+ + NADH + 3-Oxooctanoyl-CoA | cytosol | 1.1.1.35 | BCPNCO_13885 | -
rxn03796 | CoA + Benzoyl acetyl-CoA <=> H+ + Acetyl-CoA + Benzoyl-CoA | cytosol | 2.3.1.9, 2.3.1.16 | BCPNCO_14705 or BCPNCO_19510 | -
Acyl-CoA:acetyl-CoA C-acyltransferase | Acetyl-CoA + Acyl-CoA <=> CoA + 3-Oxoacyl-CoA | cytosol | 2.3.1.9, 2.3.1.16 | BCPNCO_14705 or BCPNCO_19510 | -
(3S)-3-Hydroxyacyl-CoA:NAD+ oxidoreductase | NAD + (S)-3-Hydroxyacyl-CoA <=> H+ + NADH + 3-Oxoacyl-CoA | cytosol | 1.1.1.35 | BCPNCO_13885 | -
Lauroyl-CoA:acetyl-CoA C-acyltransferase | Acetyl-CoA + Lauroyl-CoA <=> CoA + 3-Oxotetradecanoyl-CoA | cytosol | 2.3.1.9, 2.3.1.16 | BCPNCO_14705 or BCPNCO_19510 | -
(S)-3-Hydroxytetradecanoyl-CoA:NAD+ oxidoreductase | H+ + NADH + 3-Oxotetradecanoyl-CoA => NAD + (S)-3-Hydroxytetradecanoyl-CoA | cytosol | 1.1.1.35 | BCPNCO_13885 | -
(S)-3-Hydroxytetradecanoyl-CoA hydro-lyase | (S)-3-Hydroxytetradecanoyl-CoA <=> H2O + (2E)-Tetradecenoyl-CoA | cytosol | 4.2.1.74 | BCPNCO_13905 | -
rxn07681 | Acetyl-CoA + OPC6-CoA <=> CoA + 3-Oxo-OPC8-CoA | cytosol | 2.3.1.9, 2.3.1.16 | BCPNCO_14705 or BCPNCO_19510 | -
rxn07680 | NAD + 3-Hydroxy-OPC8-CoA <=> H+ + NADH + 3-Oxo-OPC8-CoA | cytosol | 1.1.1.35 | BCPNCO_13885 | -
rxn07685 | Acetyl-CoA + OPC4-CoA <=> CoA + 3-Oxo-OPC6-CoA | cytosol | 2.3.1.9, 2.3.1.16 | BCPNCO_14705 or BCPNCO_19510 | -
rxn07684 | NAD + 3-Hydroxy-OPC6-CoA <=> H+ + NADH + 3-Oxo-OPC6-CoA | cytosol | 1.1.1.35 | BCPNCO_13885 | -
rxn07689 | Acetyl-CoA + (+)-7-Isojasmonic acid CoA <=> CoA + 3-Oxo-OPC4-CoA | cytosol | 2.3.1.9, 2.3.1.16 | BCPNCO_14705 or BCPNCO_19510 | -
rxn07688 | NAD + 3-Hydroxy-OPC4-CoA <=> H+ + NADH + 3-Oxo-OPC4-CoA | cytosol | 1.1.1.35 | BCPNCO_13885 | -
rxn07727 | Acetyl-CoA + (4Z,7Z,10Z,13Z,16Z,19Z)-Docosahexaenoyl-CoA <=> CoA + (6Z,9Z,12Z,15Z,18Z,21Z)-3-Oxotetracosahexa-6,9,12,15,18,21-enoyl-CoA | cytosol | 2.3.1.9, 2.3.1.16 | BCPNCO_14705 or BCPNCO_19510 | -
rxn07743 | Acetyl-CoA + (4Z,7Z,10Z,13Z,16Z)-Docosapentaenoyl-CoA <=> CoA + (6Z,9Z,12Z,15Z,18Z)-3-Oxotetracosapenta-6,9,12,15,18-enoyl-CoA | cytosol | 2.3.1.9, 2.3.1.16 | BCPNCO_14705 or BCPNCO_19510 | -
7-methyl-3-oxo-6-octenoyl-CoA:acetyl-CoA C-acyltransferase | CoA + 7-Methyl-3-oxo-6-octenoyl-CoA <=> Acetyl-CoA + 5-Methylhex-4-enoyl-CoA | cytosol | 2.3.1.9, 2.3.1.16 | BCPNCO_14705 or BCPNCO_19510 | -
3-methylcrotonyl-CoA:acetyl-CoA C-acyltransferase | CoA + 5-Methyl-3-oxo-4-hexenoyl-CoA <=> H+ + Acetyl-CoA + Dimethylacryloyl-CoA | cytosol | 2.3.1.9, 2.3.1.16 | BCPNCO_14705 or BCPNCO_19510 | -
3-Hydroxyisopentyl-CoA hydro-lyase | 3-Hydroxyisovaleryl-CoA <=> H2O + H+ + Dimethylacryloyl-CoA | cytosol | 4.2.1.17 | BCPNCO_13905 | -
(S)-3-Hydroxybutanoyl-CoA:NAD+ oxidoreductase | NAD + (S)-3-Hydroxybutyryl-CoA <=> H+ + NADH + Acetoacetyl-CoA | cytosol | 1.1.1.35 | BCPNCO_13885 | -
3-Hydroxypropionyl-CoA hydro-lyase | 3-Hydroxypropanoyl-CoA <=> H2O + Acrylyl-CoA | cytosol | 4.2.1.116 | BCPNCO_13905 | -
(S)-3-Hydroxydodecanoyl-CoA hydro-lyase | (S)-3-Hydroxydodecanoyl-CoA <=> H2O + (2E)-Dodecenoyl-CoA | cytosol | 4.2.1.74 | BCPNCO_13905 | -
(2S,3S)-3-Hydroxy-2-methylbutanoyl-CoA hydro-liase | 2-methyl-3-hydroxy-butyryl-CoA <=> H2O + Tiglyl-CoA | cytosol | 4.2.1.17 | BCPNCO_13905 | -
Enoyl-CoA-hydratase-1 | H2O + H+ + Tiglyl-CoA <=> 3-Hydroxy-2-methyl-butyryl-CoA | cytosol | 4.2.1.17 | BCPNCO_13905 | -
(S)-3-Hydroxyisobutyryl-CoA hydro-lyase | H2O + Methacrylyl-CoA <=> (S)-3-Hydroxyisobutyryl-CoA | cytosol | 4.2.1.17 | BCPNCO_13905 | -
(S)-3-Hydroxyhexadecanoyl-CoA hydro-lyase | (S)-3-Hydroxyhexadecanoyl-CoA <=> H2O + (2E)-Hexadecenoyl-CoA | cytosol | 4.2.1.74 | BCPNCO_13905 | -
(S)-Hydroxydecanoyl-CoA hydro-lyase | (S)-Hydroxydecanoyl-CoA <=> H2O + (2E)-Decenoyl-CoA | cytosol | 4.2.1.74 | BCPNCO_13905 | -
(S)-Hydroxyoctanoyl-CoA hydro-lyase | (S)-Hydroxyoctanoyl-CoA <=> H2O + (2E)-Octenoyl-CoA | cytosol | 4.2.1.74 | BCPNCO_13905 | -
(S)-Hydroxyhexanoyl-CoA hydro-lyase | (S)-Hydroxyhexanoyl-CoA <=> H2O + (2E)-Hexenoyl-CoA | cytosol | 4.2.1.74 | BCPNCO_13905 | -
3alpha,7alpha,24-trihydroxy-5beta-cholestanoyl-CoA:NAD+ oxidoreductase | NAD + 3alpha,7alpha,24-Trihydroxy-5beta-cholestanoyl-CoA <=> H+ + NADH + 3alpha,7alpha-Dihydroxy-5beta-24-oxocholestanoyl-CoA | cytosol | 1.1.1.35 | BCPNCO_13885 | -
acetyl-CoA C-acyltransferase, putative / 3-ketoacyl-CoA thiolase, putative | CoA + 3alpha,7alpha-Dihydroxy-5beta-24-oxocholestanoyl-CoA => Propionyl-CoA + Chenodeoxyglycocholoyl-CoA | cytosol | 2.3.1.9, 2.3.1.16 | BCPNCO_14705 or BCPNCO_19510 | -
3alpha,7alpha,12alpha,24-tetrahydroxy-5beta-cholestanoyl-CoA:NAD+ oxidoreductase | NAD + 3alpha,7alpha,12alpha,24-Tetrahydroxy-5beta-cholestanoyl-CoA <=> H+ + NADH + 3alpha,7alpha,12alpha-Trihydroxy-5beta-24-oxocholestanoyl-CoA | cytosol | 1.1.1.35 | BCPNCO_13885 | -
3alpha,7alpha,12alpha,24-tetrahydroxy-5beta-cholestanoyl-CoA:NAD+ oxidoreductase | NAD + (24R,25R)-3alpha,7alpha,12alpha,24-Tetrahydroxy-5beta-cholestan-26- oyl-CoA <=> H+ + NADH + 3alpha,7alpha,12alpha-Trihydroxy-5beta-24-oxocholestanoyl-CoA | cytosol | 1.1.1.35 | BCPNCO_13885 | -
(3S)-3-Hydroxyacyl-CoA:NAD+ oxidoreductase | NAD + (Hydroxymethylphenyl)succinyl-CoA <=> H+ + NADH + Benzoylsuccinyl-CoA | cytosol | 1.1.1.35 | BCPNCO_13885 | -
cis-2-Methyl-5-isopropylhexa-2,5-dienoyl-CoA hydro-lyase | H2O + cis-2-Methyl-5-isopropylhexa-2,5-dienoyl-CoA <=> 3-Hydroxy-2,6-dimethyl-5-methylene-heptanoyl-CoA | cytosol | 4.2.1.17 | BCPNCO_13905 | -
trans-2-Methyl-5-isopropylhexa-2,5-dienoyl-CoA hydro-lyase | H2O + trans-2-Methyl-5-isopropylhexa-2,5-dienoyl-CoA <=> 3-Hydroxy-2,6-dimethyl-5-methylene-heptanoyl-CoA | cytosol | 4.2.1.17 | BCPNCO_13905 | -
(S)-3-hydroxyacyl-CoA:NAD+ oxidoreductase | H+ + NADH + 3-Oxoadipyl-CoA => NAD + (3S)-3-Hydroxyadipyl-CoA | cytosol | 1.1.1.35 | BCPNCO_13885 | -
(3S)-3-hydroxyacyl-CoA hydro-lyase | H2O + 5-Carboxy-2-pentenoyl-CoA <=> H+ + (3S)-3-Hydroxyadipyl-CoA | cytosol | 4.2.1.17 | BCPNCO_13905 | -
(3S)-3-Hydroxyacyl-CoA hydro-lyase | (S)-3-Hydroxyacyl-CoA <=> H2O + trans-2-Enoyl-CoA | cytosol | 4.2.1.74 | BCPNCO_13905 | -
(3R)-3-Hydroxyacyl-CoA hydro-lyase | (R)-3-Hydroxyacyl-CoA <=> H2O + cis-2,3-Dehydroacyl-CoA | cytosol | 4.2.1.17 | BCPNCO_13905 | -
rxn07679 | 3-Hydroxy-OPC8-CoA <=> H2O + trans-2-Enoyl-OPC8-CoA | cytosol | 4.2.1.74 | BCPNCO_13905 | -
rxn07683 | 3-Hydroxy-OPC6-CoA <=> H2O + trans-2-Enoyl-OPC6-CoA | cytosol | 4.2.1.74 | BCPNCO_13905 | -
rxn07687 | 3-Hydroxy-OPC4-CoA <=> H2O + trans-2-Enoyl-OPC4-CoA | cytosol | 4.2.1.74 | BCPNCO_13905 | -
3-hydroxy-5-methylhex-4-enoyl-CoA hydro-lyase | H2O + (2E)-5-Methylhexa-2,4-dienoyl-CoA <=> 3-Hydroxy-5-methylhex-4-enoyl-CoA | cytosol | 4.2.1.17 | BCPNCO_13905 | -
3-hydroxy-5-methylhex-4-enoyl-CoA:NAD+ oxidoreductase | NAD + 3-Hydroxy-5-methylhex-4-enoyl-CoA <=> H+ + NADH + 5-Methyl-3-oxo-4-hexenoyl-CoA | cytosol | 1.1.1.35 | BCPNCO_13885 | -
3-hydroxyacyl-CoA dehydratase (3-hydroxyoctadecanoyl-CoA) | (S)-3-Hydroxyoctadecanoyl-CoA <=> H2O + (2E)-Octadecenoyl-CoA | cytosol | 4.2.1.17 | BCPNCO_13905 | -
3-hydroxyacyl-CoA dehydrogenase (3-oxooctadecanoyl-CoA) | NAD + (S)-3-Hydroxyoctadecanoyl-CoA => H+ + NADH + 3-Oxostearoyl-CoA | cytosol | 1.1.1.35 | BCPNCO_13885 | -
3-ketoacyl-CoA thiolase | CoA + 3-Oxostearoyl-CoA => H+ + Acetyl-CoA + Palmitoyl-CoA | cytosol | 2.3.1.9, 2.3.1.16 | BCPNCO_14705 or BCPNCO_19510 | -
Enoyl-CoA hydratase | H2O + H+ + Methacrylyl-CoA <=> 3-Hydroxyisobutyryl-CoA | cytosol | 4.2.1.17 | BCPNCO_13905 | -
3-Hydroxy-2-methylpropanoate:NAD+ oxidoreductase | NAD + (2R)-3-hydroxy-2-methylpropanoate <=> H+ + NADH + (2S)-2-methyl-3-oxopropanoate | cytosol | 1.1.1.35 | BCPNCO_13885 or BCPNCO_17085 | -